One subsystem of UTI89 (PaulineGHG/aucomana), a genome-scale metabolic model of an organism or community that the file does not name: 4 reactions and 5 genes.

- D-Arabinose <=> D-ribulose in the cytosol. L-fucose isomerase, encoded by UTI89_C3174.
- D-ribulose + ATP => H+ + D-ribulose 1-phosphate + ADP in the cytosol. L-fuculokinase, encoded by UTI89_C3175.
- D-ribulose 1-phosphate => glycolaldehyde + glycerone phosphate in the cytosol. hypothetical aldolase class II protein YgbL, encoded by (UTI89_C3104) or (UTI89_C3171).
- glycolaldehyde + H2O + NAD+ => glycolate + NADH + 2 H+ in the cytosol. glycolaldehyde:NAD+ oxidoreductase, encoded by UTI89_C1637.

Genes: UTI89_C3104, UTI89_C3171, UTI89_C3174, UTI89_C3175, UTI89_C1637

Subsystem: D-arabinose degradation I